Transport, extracellular in Homo sapiens (part 6 of 10)
Subsystem of FastCoreTest (opencobra/cobratoolbox), a genome-scale metabolic model of Homo sapiens. It holds 1339 reactions and 255 genes.

668. hydrolysis of Leucylleucine in the small intestine for cellular uptake, EC 3.4.13
   H2O + Leucylleucine <-> 2 L-leucine  (cytosol)
   Genes: LAP3
   Evidence: PMID 1908238, 1931152
   Note: both pig(E.C. 3.4.11.5) and human (3.4.11.1) amino peptidase have similar amino acid sequence and catalytic properties (PMID: 1908238)

669. transport of L-Ornithine  into the cell in exchange for L-Leucine by b0,+AT transporter at the apical surfaces of the membranes of small intestine and renal cells.
   Ornithine [extracellular space] + L-leucine [cytosol] -> Ornithine [cytosol] + L-leucine [extracellular space]
   Genes: SLC7A9 and SLC3A1
   Evidence: PMID 10958334, 19184091, 18195088, 11546643
   Note: sodium independant antiport transport system, exchanges di-basic amino acids into the cells and neutral amino acids out of the cell. Located on the apical surfaces of transporting epithelia. Cellular localization being small intestine, kidney (proximal tubule), lung, placenta, brain and thymus. Requires the heterodimerization with rBAT glycoprotein. (PMID: 10958334).

670. Y+LAT2 Utilized transport
   Ornithine [cytosol] + L-lysinium(1+) [extracellular space] <-> L-lysinium(1+) [cytosol] + Ornithine [extracellular space]
   Genes: SLC7A6
   Evidence: PMID 14770309, 14770310

671. Serine/Lysine Na-dependent exchange (Ser in)
   Sodium [extracellular space] + L-serine [extracellular space] + L-lysinium(1+) [cytosol] -> Sodium [cytosol] + L-serine [cytosol] + L-lysinium(1+) [extracellular space]
   Genes: SLC7A7 and SLC3A1
   Evidence: PMID 14770310
   Note: SAB  see PMID 14770310

672. L-lysine transport in via sodium symport
   Sodium [extracellular space] + L-lysinium(1+) [extracellular space] -> Sodium [cytosol] + L-lysinium(1+) [cytosol]
   Genes: (SLC6A14) or (SLC22A5)
   Evidence: PMID 11133652, 12719981

673. Y+LAT2 Utilized transport
   Sodium [extracellular space] + L-lysinium(1+) [cytosol] + L-methionine [extracellular space] -> Sodium [cytosol] + L-lysinium(1+) [extracellular space] + L-methionine [cytosol]
   Genes: SLC7A6
   Evidence: PMID 14770309, 14770310

674. L-lysine transport via diffusion (extracellular to cytosol)
   L-lysinium(1+) [extracellular space] -> L-lysinium(1+) [cytosol]
   Genes: (SLC7A1) or (SLC7A2) or (SLC38A4) or (SLC7A3)
   Evidence: PMID 11342143, 11414754, 11591158, 11891586, 12049641, 1348489, 14770310, 7534987, 8954799

675. Y+LAT2 Utilized transport
   Sodium [extracellular space] + L-lysinium(1+) [cytosol] + L-tryptophan [extracellular space] -> Sodium [cytosol] + L-lysinium(1+) [extracellular space] + L-tryptophan [cytosol]
   Genes: SLC7A6
   Evidence: PMID 14770309, 14770310

676. Amino Acid-Polyamine-Organocation (APC) TCDB:2.A.3.8.15
   L-serine [cytosol] + L-lysinium(1+) [extracellular space] -> L-serine [extracellular space] + L-lysinium(1+) [cytosol]
   Genes: SLC7A9
   Evidence: PMID 14770309, 14770310

677. Y+LAT2 Utilized transport
   Sodium [extracellular space] + L-lysinium(1+) [cytosol] + L-phenylalanine [extracellular space] -> Sodium [cytosol] + L-lysinium(1+) [extracellular space] + L-phenylalanine [cytosol]
   Genes: SLC7A6
   Evidence: PMID 14770309, 14770310

678. Amino Acid-Polyamine-Organocation (APC) TCDB:2.A.3.8.15
   L-lysinium(1+) [extracellular space] + L-methionine [cytosol] -> L-lysinium(1+) [cytosol] + L-methionine [extracellular space]
   Genes: SLC7A9
   Evidence: PMID 14770309, 14770310

679. Y+LAT2 Utilized transport
   Sodium [extracellular space] + L-lysinium(1+) [cytosol] + L-tyrosine [extracellular space] -> Sodium [cytosol] + L-lysinium(1+) [extracellular space] + L-tyrosine [cytosol]
   Genes: SLC7A6
   Evidence: PMID 14770309, 14770310

680. Amino Acid-Polyamine-Organocation (APC) TCDB:2.A.3.8.15
   L-lysinium(1+) [extracellular space] + L-tryptophan [cytosol] -> L-lysinium(1+) [cytosol] + L-tryptophan [extracellular space]
   Genes: SLC7A9
   Evidence: PMID 14770309, 14770310

681. Y+LAT2 Utilized transport
   Sodium [extracellular space] + L-lysinium(1+) [cytosol] + L-proline [extracellular space] -> Sodium [cytosol] + L-lysinium(1+) [extracellular space] + L-proline [cytosol]
   Genes: SLC7A6
   Evidence: PMID 14770309, 14770310

682. Amino Acid-Polyamine-Organocation (APC) TCDB:2.A.3.8.15
   L-lysinium(1+) [extracellular space] + L-phenylalanine [cytosol] -> L-lysinium(1+) [cytosol] + L-phenylalanine [extracellular space]
   Genes: SLC7A9
   Evidence: PMID 14770309, 14770310

683. Y+LAT2 Utilized transport
   Sodium [extracellular space] + L-lysinium(1+) [cytosol] + L-valine [extracellular space] -> Sodium [cytosol] + L-lysinium(1+) [extracellular space] + L-valine [cytosol]
   Genes: SLC7A6
   Evidence: PMID 14770309, 14770310

684. Amino Acid-Polyamine-Organocation (APC) TCDB:2.A.3.8.15
   L-lysinium(1+) [extracellular space] + L-tyrosine [cytosol] -> L-lysinium(1+) [cytosol] + L-tyrosine [extracellular space]
   Genes: SLC7A9
   Evidence: PMID 14770309, 14770310

685. Y+LAT2 Utilized transport
   Sodium [extracellular space] + L-threonine [extracellular space] + L-lysinium(1+) [cytosol] -> Sodium [cytosol] + L-threonine [cytosol] + L-lysinium(1+) [extracellular space]
   Genes: SLC7A6
   Evidence: PMID 14770309, 14770310

686. Amino Acid-Polyamine-Organocation (APC) TCDB:2.A.3.8.15
   L-lysinium(1+) [extracellular space] + L-proline [cytosol] -> L-lysinium(1+) [cytosol] + L-proline [extracellular space]
   Genes: SLC7A9
   Evidence: PMID 14770309, 14770310

687. L-proline reversible transport via proton symport
   H+ [extracellular space] + L-proline [extracellular space] <-> H+ [cytosol] + L-proline [cytosol]
   Genes: SLC36A2 or SLC36A1
   Evidence: PMID 11390972, 11959859

688. Amino Acid-Polyamine-Organocation (APC) TCDB:2.A.3.8.1
   L-serine [extracellular space] + L-proline [cytosol] <-> L-serine [cytosol] + L-proline [extracellular space]
   Genes: SLC7A5
   Evidence: PMID 14770309, 14770310

689. Na+/Proline-L symporter
   Sodium [extracellular space] + L-proline [extracellular space] -> Sodium [cytosol] + L-proline [cytosol]
   Genes: (SLC38A4) or (SLC38A1) or (SLC38A2) or ((SLC6A19) and (CLTRN or ACE2))
   Evidence: PMID 10747860, 10891391, 10930503, 11325958, 11342143, 11414754

690. Amino Acid-Polyamine-Organocation (APC) TCDB:2.A.3.8.1
   L-methionine [extracellular space] + L-proline [cytosol] <-> L-methionine [cytosol] + L-proline [extracellular space]
   Genes: SLC7A5
   Evidence: PMID 14770309, 14770310

691. L-methionine transport via diffusion (extracellular to cytosol)
   L-methionine [extracellular space] <-> L-methionine [cytosol]
   Genes: (SLC43A1) or (SLC43A2)
   Evidence: PMID 12930836, 14624363, 15659399

692. Amino Acid-Polyamine-Organocation (APC) TCDB:2.A.3.8.1
   L-serine [extracellular space] + L-methionine [cytosol] <-> L-serine [cytosol] + L-methionine [extracellular space]
   Genes: SLC7A5
   Evidence: PMID 14770309, 14770310

693. L-methionine transport in via sodium symport
   Sodium [extracellular space] + L-methionine [extracellular space] -> Sodium [cytosol] + L-methionine [cytosol]
   Genes: (SLC38A1) or (SLC6A14) or (SLC38A2) or (SLC22A5) or ((SLC6A19) and (CLTRN or ACE2))
   Evidence: PMID 10747860, 10891391, 10930503, 11325958

694. Amino Acid-Polyamine-Organocation (APC) TCDB:2.A.3.8.1
   L-methionine [extracellular space] + L-tryptophan [cytosol] <-> L-methionine [cytosol] + L-tryptophan [extracellular space]
   Genes: SLC7A5
   Evidence: PMID 14770309, 14770310

695. Amino Acid-Polyamine-Organocation (APC) TCDB:2.A.3.8.1
   L-methionine [extracellular space] + L-phenylalanine [cytosol] <-> L-methionine [cytosol] + L-phenylalanine [extracellular space]
   Genes: SLC7A5
   Evidence: PMID 14770309, 14770310

696. Amino Acid-Polyamine-Organocation (APC) TCDB:2.A.3.8.1
   L-methionine [extracellular space] + L-tyrosine [cytosol] <-> L-methionine [cytosol] + L-tyrosine [extracellular space]
   Genes: SLC7A5
   Evidence: PMID 14770309, 14770310

697. Amino Acid-Polyamine-Organocation (APC) TCDB:2.A.3.8.1
   L-methionine [extracellular space] + L-valine [cytosol] <-> L-methionine [cytosol] + L-valine [extracellular space]
   Genes: SLC7A5
   Evidence: PMID 14770309, 14770310

698. Amino Acid-Polyamine-Organocation (APC) TCDB:2.A.3.8.1
   L-threonine [cytosol] + L-methionine [extracellular space] <-> L-threonine [extracellular space] + L-methionine [cytosol]
   Genes: SLC7A5
   Evidence: PMID 14770309, 14770310

699. Y+LAT2 Utilized transport
   Sodium [extracellular space] + L-serine [extracellular space] + L-methionine [cytosol] -> Sodium [cytosol] + L-serine [cytosol] + L-methionine [extracellular space]
   Genes: SLC7A6
   Evidence: PMID 14770309, 14770310

700. Y+LAT2 Utilized transport
   Sodium [extracellular space] + L-serine [cytosol] + L-methionine [extracellular space] -> Sodium [cytosol] + L-serine [extracellular space] + L-methionine [cytosol]
   Genes: SLC7A6
   Evidence: PMID 14770309, 14770310

701. Y+LAT2 Utilized transport
   Sodium [extracellular space] + L-methionine [cytosol] + L-tryptophan [extracellular space] -> Sodium [cytosol] + L-methionine [extracellular space] + L-tryptophan [cytosol]
   Genes: SLC7A6
   Evidence: PMID 14770309, 14770310

702. Y+LAT2 Utilized transport
   Sodium [extracellular space] + L-methionine [extracellular space] + L-tryptophan [cytosol] -> Sodium [cytosol] + L-methionine [cytosol] + L-tryptophan [extracellular space]
   Genes: SLC7A6
   Evidence: PMID 14770309, 14770310

703. Y+LAT2 Utilized transport
   Sodium [extracellular space] + L-methionine [cytosol] + L-phenylalanine [extracellular space] -> Sodium [cytosol] + L-methionine [extracellular space] + L-phenylalanine [cytosol]
   Genes: SLC7A6
   Evidence: PMID 14770309, 14770310

704. Y+LAT2 Utilized transport
   Sodium [extracellular space] + L-methionine [extracellular space] + L-phenylalanine [cytosol] -> Sodium [cytosol] + L-methionine [cytosol] + L-phenylalanine [extracellular space]
   Genes: SLC7A6
   Evidence: PMID 14770309, 14770310

705. Y+LAT2 Utilized transport
   Sodium [extracellular space] + L-methionine [cytosol] + L-tyrosine [extracellular space] -> Sodium [cytosol] + L-methionine [extracellular space] + L-tyrosine [cytosol]
   Genes: SLC7A6
   Evidence: PMID 14770309, 14770310

706. Y+LAT2 Utilized transport
   Sodium [extracellular space] + L-methionine [extracellular space] + L-tyrosine [cytosol] -> Sodium [cytosol] + L-methionine [cytosol] + L-tyrosine [extracellular space]
   Genes: SLC7A6
   Evidence: PMID 14770309, 14770310

707. Y+LAT2 Utilized transport
   Sodium [extracellular space] + L-methionine [cytosol] + L-proline [extracellular space] -> Sodium [cytosol] + L-methionine [extracellular space] + L-proline [cytosol]
   Genes: SLC7A6
   Evidence: PMID 14770309, 14770310

708. Y+LAT2 Utilized transport
   Sodium [extracellular space] + L-methionine [extracellular space] + L-proline [cytosol] -> Sodium [cytosol] + L-methionine [cytosol] + L-proline [extracellular space]
   Genes: SLC7A6
   Evidence: PMID 14770309, 14770310

709. Y+LAT2 Utilized transport
   Sodium [extracellular space] + L-methionine [cytosol] + L-valine [extracellular space] -> Sodium [cytosol] + L-methionine [extracellular space] + L-valine [cytosol]
   Genes: SLC7A6
   Evidence: PMID 14770309, 14770310

710. Y+LAT2 Utilized transport
   Sodium [extracellular space] + L-methionine [extracellular space] + L-valine [cytosol] -> Sodium [cytosol] + L-methionine [cytosol] + L-valine [extracellular space]
   Genes: SLC7A6
   Evidence: PMID 14770309, 14770310

711. Y+LAT2 Utilized transport
   Sodium [extracellular space] + L-threonine [extracellular space] + L-methionine [cytosol] -> Sodium [cytosol] + L-threonine [cytosol] + L-methionine [extracellular space]
   Genes: SLC7A6
   Evidence: PMID 14770309, 14770310

712. Y+LAT2 Utilized transport
   Sodium [extracellular space] + L-threonine [cytosol] + L-methionine [extracellular space] -> Sodium [cytosol] + L-threonine [extracellular space] + L-methionine [cytosol]
   Genes: SLC7A6
   Evidence: PMID 14770309, 14770310

713. Amino Acid-Polyamine-Organocation (APC) TCDB:2.A.3.8.15
   L-methionine [cytosol] + Ornithine [extracellular space] -> Ornithine [cytosol] + L-methionine [extracellular space]
   Genes: SLC7A9
   Evidence: PMID 14770309, 14770310

714. Y+LAT2 Utilized transport
   Sodium [extracellular space] + Ornithine [cytosol] + L-methionine [extracellular space] -> Sodium [cytosol] + L-methionine [cytosol] + Ornithine [extracellular space]
   Genes: SLC7A6
   Evidence: PMID 14770309, 14770310

715. ornithine transport via diffusion (extracellular to cytosol)
   Ornithine [extracellular space] -> Ornithine [cytosol]
   Genes: (SLC7A2) or (SLC7A1) or (SLC7A3)
   Evidence: PMID 11591158, 11891586, 12049641, 1348489, 14770310, 7534987, 8954799

716. Y+LAT2 Utilized transport
   Sodium [extracellular space] + Ornithine [cytosol] + L-serine [extracellular space] -> Sodium [cytosol] + L-serine [cytosol] + Ornithine [extracellular space]
   Genes: SLC7A6
   Evidence: PMID 14770309, 14770310

717. Amino Acid-Polyamine-Organocation (APC) TCDB:2.A.3.8.15
   L-serine [cytosol] + Ornithine [extracellular space] -> Ornithine [cytosol] + L-serine [extracellular space]
   Genes: SLC7A9
   Evidence: PMID 14770309, 14770310

718. Y+LAT2 Utilized transport
   Sodium [extracellular space] + Ornithine [cytosol] + L-tryptophan [extracellular space] -> Sodium [cytosol] + Ornithine [extracellular space] + L-tryptophan [cytosol]
   Genes: SLC7A6
   Evidence: PMID 14770309, 14770310

719. Amino Acid-Polyamine-Organocation (APC) TCDB:2.A.3.8.15
   Ornithine [extracellular space] + L-tryptophan [cytosol] -> Ornithine [cytosol] + L-tryptophan [extracellular space]
   Genes: SLC7A9
   Evidence: PMID 14770309, 14770310

720. Y+LAT2 Utilized transport
   Sodium [extracellular space] + Ornithine [cytosol] + L-phenylalanine [extracellular space] -> Sodium [cytosol] + Ornithine [extracellular space] + L-phenylalanine [cytosol]
   Genes: SLC7A6
   Evidence: PMID 14770309, 14770310

721. Amino Acid-Polyamine-Organocation (APC) TCDB:2.A.3.8.15
   Ornithine [extracellular space] + L-phenylalanine [cytosol] -> Ornithine [cytosol] + L-phenylalanine [extracellular space]
   Genes: SLC7A9
   Evidence: PMID 14770309, 14770310

722. Y+LAT2 Utilized transport
   Sodium [extracellular space] + Ornithine [cytosol] + L-tyrosine [extracellular space] -> Sodium [cytosol] + Ornithine [extracellular space] + L-tyrosine [cytosol]
   Genes: SLC7A6
   Evidence: PMID 14770309, 14770310

723. Amino Acid-Polyamine-Organocation (APC) TCDB:2.A.3.8.15
   Ornithine [extracellular space] + L-tyrosine [cytosol] -> Ornithine [cytosol] + L-tyrosine [extracellular space]
   Genes: SLC7A9
   Evidence: PMID 14770309, 14770310

724. Y+LAT2 Utilized transport
   Sodium [extracellular space] + Ornithine [cytosol] + L-proline [extracellular space] -> Sodium [cytosol] + Ornithine [extracellular space] + L-proline [cytosol]
   Genes: SLC7A6
   Evidence: PMID 14770309, 14770310

725. Amino Acid-Polyamine-Organocation (APC) TCDB:2.A.3.8.15
   Ornithine [extracellular space] + L-proline [cytosol] -> Ornithine [cytosol] + L-proline [extracellular space]
   Genes: SLC7A9
   Evidence: PMID 14770309, 14770310

726. Y+LAT2 Utilized transport
   Sodium [extracellular space] + Ornithine [cytosol] + L-valine [extracellular space] -> Sodium [cytosol] + Ornithine [extracellular space] + L-valine [cytosol]
   Genes: SLC7A6
   Evidence: PMID 14770309, 14770310

727. Amino Acid-Polyamine-Organocation (APC) TCDB:2.A.3.8.15
   Ornithine [extracellular space] + L-valine [cytosol] -> Ornithine [cytosol] + L-valine [extracellular space]
   Genes: SLC7A9
   Evidence: PMID 14770309, 14770310

728. Y+LAT2 Utilized transport
   Sodium [extracellular space] + Ornithine [cytosol] + L-threonine [extracellular space] -> Sodium [cytosol] + L-threonine [cytosol] + Ornithine [extracellular space]
   Genes: SLC7A6
   Evidence: PMID 14770309, 14770310

729. Amino Acid-Polyamine-Organocation (APC) TCDB:2.A.3.8.15
   L-threonine [cytosol] + Ornithine [extracellular space] -> Ornithine [cytosol] + L-threonine [extracellular space]
   Genes: SLC7A9
   Evidence: PMID 14770309, 14770310

730. L-serine/L-threonine Na-dependent exchange (Thr-L in)
   Sodium [extracellular space] + L-serine [cytosol] + L-threonine [extracellular space] -> Sodium [cytosol] + L-serine [extracellular space] + L-threonine [cytosol]
   Genes: (SLC1A4) or (SLC1A5)
   Evidence: PMID 14530974
   Note: SAB  see Kanai and Hediger 2004 (2003), PMID 14530974

731. L-serine via sodium symport
   Sodium [extracellular space] + L-serine [extracellular space] -> Sodium [cytosol] + L-serine [cytosol]
   Genes: (SLC38A1) or (SLC6A14) or (SLC38A2) or (SLC38A4) or ((SLC6A19) and (CLTRN or ACE2))
   Evidence: PMID 10747860, 10891391, 10930503, 11325958, 11342143, 11414754

732. L-cystine/glycine exchanger (cystine in)
   L-serine [cytosol] + L-cystine [extracellular space] -> L-serine [extracellular space] + L-cystine [cytosol]
   Genes: SLC3A1 and SLC7A9
   Evidence: PMID 14770310
   Note: SAB  see PMID 14770310

733. L-serine/L-threonine Na-dependent exchange (Ser-L in)
   Sodium [extracellular space] + L-serine [extracellular space] + L-threonine [cytosol] -> Sodium [cytosol] + L-serine [cytosol] + L-threonine [extracellular space]
   Genes: (SLC1A4) or (SLC1A5)
   Evidence: PMID 14530974
   Note: SAB  see Kanai and Hediger 2004 (2003), PMID 14530974

734. Serine transport (Na, H coupled)
   H+ [cytosol] + 2 Sodium [extracellular space] + L-serine [extracellular space] <-> H+ [extracellular space] + 2 Sodium [cytosol] + L-serine [cytosol]
   Genes: SLC38A5
   Evidence: PMID 12845534
   Note: SAB based on PMID 12845534

735. Amino Acid-Polyamine-Organocation (APC) TCDB:2.A.3.8.1
   L-serine [extracellular space] + L-tryptophan [cytosol] <-> L-serine [cytosol] + L-tryptophan [extracellular space]
   Genes: SLC7A5
   Evidence: PMID 14770309, 14770310

736. Amino Acid-Polyamine-Organocation (APC) TCDB:2.A.3.8.1
   L-serine [extracellular space] + L-phenylalanine [cytosol] <-> L-serine [cytosol] + L-phenylalanine [extracellular space]
   Genes: SLC7A5
   Evidence: PMID 14770309, 14770310

737. L-phenylalanine transport in via sodium symport
   Sodium [extracellular space] + L-phenylalanine [extracellular space] -> Sodium [cytosol] + L-phenylalanine [cytosol]
   Genes: (SLC38A2) or (SLC7A3) or (SLC6A14) or (SLC7A2) or (SLC38A1) or (SLC7A1) or (SLC38A4) or ((SLC6A19) and (CLTRN or ACE2))
   Evidence: PMID 10747860, 10891391, 10930503, 11325958, 11342143, 11414754, 11591158, 11891586, 12049641, 1348489, 14770310, 7534987, 8954799

738. L-phenylalanine transport via diffusion (extracellular to cytosol)
   L-phenylalanine [extracellular space] <-> L-phenylalanine [cytosol]
   Genes: (SLC16A10) or (SLC43A2) or (SLC43A1)
   Evidence: PMID 11827462, 14624363, 15659399

739. Amino Acid-Polyamine-Organocation (APC) TCDB:2.A.3.8.1
   L-tryptophan [extracellular space] + L-phenylalanine [cytosol] <-> L-phenylalanine [extracellular space] + L-tryptophan [cytosol]
   Genes: SLC7A5
   Evidence: PMID 14770309, 14770310

740. Amino Acid-Polyamine-Organocation (APC) TCDB:2.A.3.8.1
   L-phenylalanine [extracellular space] + L-tyrosine [cytosol] <-> L-tyrosine [extracellular space] + L-phenylalanine [cytosol]
   Genes: SLC7A5
   Evidence: PMID 14770309, 14770310

741. Amino Acid-Polyamine-Organocation (APC) TCDB:2.A.3.8.1
   L-phenylalanine [extracellular space] + L-proline [cytosol] <-> L-proline [extracellular space] + L-phenylalanine [cytosol]
   Genes: SLC7A5
   Evidence: PMID 14770309, 14770310

742. Amino Acid-Polyamine-Organocation (APC) TCDB:2.A.3.8.1
   L-phenylalanine [extracellular space] + L-valine [cytosol] <-> L-valine [extracellular space] + L-phenylalanine [cytosol]
   Genes: SLC7A5
   Evidence: PMID 14770309, 14770310

743. Amino Acid-Polyamine-Organocation (APC) TCDB:2.A.3.8.1
   L-threonine [cytosol] + L-phenylalanine [extracellular space] <-> L-threonine [extracellular space] + L-phenylalanine [cytosol]
   Genes: SLC7A5
   Evidence: PMID 14770309, 14770310

744. Y+LAT2 Utilized transport
   Sodium [extracellular space] + L-serine [extracellular space] + L-phenylalanine [cytosol] -> Sodium [cytosol] + L-serine [cytosol] + L-phenylalanine [extracellular space]
   Genes: SLC7A6
   Evidence: PMID 14770309, 14770310

745. Y+LAT2 Utilized transport
   Sodium [extracellular space] + L-serine [cytosol] + L-phenylalanine [extracellular space] -> Sodium [cytosol] + L-serine [extracellular space] + L-phenylalanine [cytosol]
   Genes: SLC7A6
   Evidence: PMID 14770309, 14770310

746. Y+LAT2 Utilized transport
   Sodium [extracellular space] + L-tryptophan [extracellular space] + L-phenylalanine [cytosol] -> Sodium [cytosol] + L-phenylalanine [extracellular space] + L-tryptophan [cytosol]
   Genes: SLC7A6
   Evidence: PMID 14770309, 14770310

747. Y+LAT2 Utilized transport
   Sodium [extracellular space] + L-phenylalanine [extracellular space] + L-tryptophan [cytosol] -> Sodium [cytosol] + L-tryptophan [extracellular space] + L-phenylalanine [cytosol]
   Genes: SLC7A6
   Evidence: PMID 14770309, 14770310

748. Y+LAT2 Utilized transport
   Sodium [extracellular space] + L-tyrosine [extracellular space] + L-phenylalanine [cytosol] -> Sodium [cytosol] + L-phenylalanine [extracellular space] + L-tyrosine [cytosol]
   Genes: SLC7A6
   Evidence: PMID 14770309, 14770310

749. Y+LAT2 Utilized transport
   Sodium [extracellular space] + L-phenylalanine [extracellular space] + L-tyrosine [cytosol] -> Sodium [cytosol] + L-tyrosine [extracellular space] + L-phenylalanine [cytosol]
   Genes: SLC7A6
   Evidence: PMID 14770309, 14770310

750. Y+LAT2 Utilized transport
   Sodium [extracellular space] + L-proline [extracellular space] + L-phenylalanine [cytosol] -> Sodium [cytosol] + L-phenylalanine [extracellular space] + L-proline [cytosol]
   Genes: SLC7A6
   Evidence: PMID 14770309, 14770310

751. Y+LAT2 Utilized transport
   Sodium [extracellular space] + L-phenylalanine [extracellular space] + L-proline [cytosol] -> Sodium [cytosol] + L-proline [extracellular space] + L-phenylalanine [cytosol]
   Genes: SLC7A6
   Evidence: PMID 14770309, 14770310

752. Y+LAT2 Utilized transport
   Sodium [extracellular space] + L-valine [extracellular space] + L-phenylalanine [cytosol] -> Sodium [cytosol] + L-phenylalanine [extracellular space] + L-valine [cytosol]
   Genes: SLC7A6
   Evidence: PMID 14770309, 14770310

753. Y+LAT2 Utilized transport
   Sodium [extracellular space] + L-phenylalanine [extracellular space] + L-valine [cytosol] -> Sodium [cytosol] + L-valine [extracellular space] + L-phenylalanine [cytosol]
   Genes: SLC7A6
   Evidence: PMID 14770309, 14770310

754. Y+LAT2 Utilized transport
   Sodium [extracellular space] + L-threonine [extracellular space] + L-phenylalanine [cytosol] -> Sodium [cytosol] + L-threonine [cytosol] + L-phenylalanine [extracellular space]
   Genes: SLC7A6
   Evidence: PMID 14770309, 14770310

755. Y+LAT2 Utilized transport
   Sodium [extracellular space] + L-threonine [cytosol] + L-phenylalanine [extracellular space] -> Sodium [cytosol] + L-threonine [extracellular space] + L-phenylalanine [cytosol]
   Genes: SLC7A6
   Evidence: PMID 14770309, 14770310

756. transport of L-Asparagine into the cell and efflux of L-Phenylalanine out of the cell by LAT2 on the basolateral surfaces of kidney and intestine.
   L-asparagine [extracellular space] + L-phenylalanine [cytosol] -> L-asparagine [cytosol] + L-phenylalanine [extracellular space]
   Genes: SLC7A8 and SLC3A2
   Evidence: PMID 10574970, 18195088
   Note: higer affinity for small neutral amino acids that LAT1, functions as exchanger (antiport system), at the basolateral surface of memebranes in transporting epithelia. Localized in the proximal tubule of kidney, small intestine. Lesser expression in ivary, placenta and brain. Heterodimerization with CD-98 for traficking of the complex to the mebrane. (Pflugers Arch-Eur J Physiol (2000) 440:503-512 DOI 10.1007/s00420000274).

757. transport of L-Phenylalanine into the intestinal cells by ATB0 transporter
   2 Sodium [extracellular space] + Chloride [extracellular space] + L-phenylalanine [extracellular space] -> 2 Sodium [cytosol] + Chloride [cytosol] + L-phenylalanine [cytosol]
   Genes: SLC6A14
   Evidence: PMID 18195088
   Note: ATB0 is both sodium and chloride coupled, with reaction stoichiometry 2Na+:1cl:1amino acid. The transporter is localted in the intestine, has a broad substrate specificity (both neutral and cationic amino acids), but is not involved in the transport of aspartate, glutamate and proline (PMID:18195088).

758. transport of L-Cysteine into the cell and efflux of L-Phenylalanine out of the cell by LAT2 on the basolateral surfaces of kidney and intestine.
   L-cysteine [extracellular space] + L-phenylalanine [cytosol] -> L-cysteine [cytosol] + L-phenylalanine [extracellular space]
   Genes: SLC7A8 and SLC3A2
   Evidence: PMID 10574970, 18195088
   Note: higer affinity for small neutral amino acids that LAT1, functions as exchanger (antiport system), at the basolateral surface of memebranes in transporting epithelia. Localized in the proximal tubule of kidney, small intestine. Lesser expression in ivary, placenta and brain. Heterodimerization with CD-98 for traficking of the complex to the mebrane. (Pflugers Arch-Eur J Physiol (2000) 440:503-512 DOI 10.1007/s00420000274).

759. transport of Phenylalanine by y+LAT1 or y+LAT2 with co-transporter of h in small intestine and kidney
   H+ [extracellular space] + L-argininium(1+) [cytosol] + L-phenylalanine [extracellular space] -> H+ [cytosol] + L-argininium(1+) [extracellular space] + L-phenylalanine [cytosol]
   Genes: (SLC7A7 or SLC7A6) and (SLC3A2)
   Evidence: PMID 11546643, 18195088
   Note: y+LAT1 and y+LAT2 transporters requires CD98 for sequesterization to the plasma membrane. Acts as an amino acid exchanger, with influx of neutral aminoa acids and efflux of cationic amino acid, requires Na+ for optimal activity. Can also operate with H+ in absence of Na+ (PMID: 11546643).

760. transport of L-Isoleucine into the cell and efflux of L-Phenylalanine out of the cell by LAT2 on the basolateral surfaces of kidney and intestine.
   L-isoleucine [extracellular space] + L-phenylalanine [cytosol] -> L-phenylalanine [extracellular space] + L-isoleucine [cytosol]
   Genes: SLC7A8 and SLC3A2
   Evidence: PMID 10574970, 18195088
   Note: higer affinity for small neutral amino acids that LAT1, functions as exchanger (antiport system), at the basolateral surface of memebranes in transporting epithelia. Localized in the proximal tubule of kidney, small intestine. Lesser expression in ivary, placenta and brain. Heterodimerization with CD-98 for traficking of the complex to the mebrane. (Pflugers Arch-Eur J Physiol (2000) 440:503-512 DOI 10.1007/s00420000274).

761. transport of L-Threonine into the cell and efflux of L-Phenylalanine out of the cell by LAT2 on the basolateral surfaces of kidney and intestine.
   L-threonine [extracellular space] + L-phenylalanine [cytosol] -> L-threonine [cytosol] + L-phenylalanine [extracellular space]
   Genes: SLC7A8 and SLC3A2
   Evidence: PMID 10574970, 18195088
   Note: higer affinity for small neutral amino acids that LAT1, functions as exchanger (antiport system), at the basolateral surface of memebranes in transporting epithelia. Localized in the proximal tubule of kidney, small intestine. Lesser expression in ivary, placenta and brain. Heterodimerization with CD-98 for traficking of the complex to the mebrane. (Pflugers Arch-Eur J Physiol (2000) 440:503-512 DOI 10.1007/s00420000274).

762. Amino Acid-Polyamine-Organocation (APC) TCDB:2.A.3.8.1
   L-serine [extracellular space] + L-threonine [cytosol] <-> L-serine [cytosol] + L-threonine [extracellular space]
   Genes: SLC7A5
   Evidence: PMID 14770309, 14770310

763. Amino Acid-Polyamine-Organocation (APC) TCDB:2.A.3.8.1
   L-serine [extracellular space] + L-tyrosine [cytosol] <-> L-serine [cytosol] + L-tyrosine [extracellular space]
   Genes: SLC7A5
   Evidence: PMID 14770309, 14770310

764. Amino Acid-Polyamine-Organocation (APC) TCDB:2.A.3.8.1
   L-serine [extracellular space] + L-valine [cytosol] <-> L-serine [cytosol] + L-valine [extracellular space]
   Genes: SLC7A5
   Evidence: PMID 14770309, 14770310

765. Y+LAT2 Utilized transport
   Sodium [extracellular space] + L-serine [cytosol] + L-tryptophan [extracellular space] -> Sodium [cytosol] + L-serine [extracellular space] + L-tryptophan [cytosol]
   Genes: SLC7A6
   Evidence: PMID 14770309, 14770310

766. Y+LAT2 Utilized transport
   Sodium [extracellular space] + L-serine [extracellular space] + L-tryptophan [cytosol] -> Sodium [cytosol] + L-serine [cytosol] + L-tryptophan [extracellular space]
   Genes: SLC7A6
   Evidence: PMID 14770309, 14770310

767. Y+LAT2 Utilized transport
   Sodium [extracellular space] + L-serine [cytosol] + L-tyrosine [extracellular space] -> Sodium [cytosol] + L-serine [extracellular space] + L-tyrosine [cytosol]
   Genes: SLC7A6
   Evidence: PMID 14770309, 14770310

768. Y+LAT2 Utilized transport
   Sodium [extracellular space] + L-serine [extracellular space] + L-tyrosine [cytosol] -> Sodium [cytosol] + L-serine [cytosol] + L-tyrosine [extracellular space]
   Genes: SLC7A6
   Evidence: PMID 14770309, 14770310

769. Y+LAT2 Utilized transport
   Sodium [extracellular space] + L-serine [cytosol] + L-proline [extracellular space] -> Sodium [cytosol] + L-serine [extracellular space] + L-proline [cytosol]
   Genes: SLC7A6
   Evidence: PMID 14770309, 14770310

770. Amino Acid-Polyamine-Organocation (APC) TCDB:2.A.3.8.1
   L-tryptophan [extracellular space] + L-proline [cytosol] <-> L-proline [extracellular space] + L-tryptophan [cytosol]
   Genes: SLC7A5
   Evidence: PMID 14770309, 14770310

771. Amino Acid-Polyamine-Organocation (APC) TCDB:2.A.3.8.1
   L-tyrosine [extracellular space] + L-proline [cytosol] <-> L-proline [extracellular space] + L-tyrosine [cytosol]
   Genes: SLC7A5
   Evidence: PMID 14770309, 14770310

772. Amino Acid-Polyamine-Organocation (APC) TCDB:2.A.3.8.1
   L-proline [extracellular space] + L-valine [cytosol] <-> L-valine [extracellular space] + L-proline [cytosol]
   Genes: SLC7A5
   Evidence: PMID 14770309, 14770310

773. Amino Acid-Polyamine-Organocation (APC) TCDB:2.A.3.8.1
   L-threonine [cytosol] + L-proline [extracellular space] <-> L-threonine [extracellular space] + L-proline [cytosol]
   Genes: SLC7A5
   Evidence: PMID 14770309, 14770310

774. Y+LAT2 Utilized transport
   Sodium [extracellular space] + L-serine [extracellular space] + L-proline [cytosol] -> Sodium [cytosol] + L-serine [cytosol] + L-proline [extracellular space]
   Genes: SLC7A6
   Evidence: PMID 14770309, 14770310

775. Y+LAT2 Utilized transport
   Sodium [extracellular space] + L-proline [extracellular space] + L-tryptophan [cytosol] -> Sodium [cytosol] + L-tryptophan [extracellular space] + L-proline [cytosol]
   Genes: SLC7A6
   Evidence: PMID 14770309, 14770310

776. Y+LAT2 Utilized transport
   Sodium [extracellular space] + L-tryptophan [extracellular space] + L-proline [cytosol] -> Sodium [cytosol] + L-proline [extracellular space] + L-tryptophan [cytosol]
   Genes: SLC7A6
   Evidence: PMID 14770309, 14770310

777. Y+LAT2 Utilized transport
   Sodium [extracellular space] + L-proline [extracellular space] + L-tyrosine [cytosol] -> Sodium [cytosol] + L-tyrosine [extracellular space] + L-proline [cytosol]
   Genes: SLC7A6
   Evidence: PMID 14770309, 14770310

778. Y+LAT2 Utilized transport
   Sodium [extracellular space] + L-tyrosine [extracellular space] + L-proline [cytosol] -> Sodium [cytosol] + L-proline [extracellular space] + L-tyrosine [cytosol]
   Genes: SLC7A6
   Evidence: PMID 14770309, 14770310

779. Y+LAT2 Utilized transport
   Sodium [extracellular space] + L-proline [extracellular space] + L-valine [cytosol] -> Sodium [cytosol] + L-valine [extracellular space] + L-proline [cytosol]
   Genes: SLC7A6
   Evidence: PMID 14770309, 14770310

780. Y+LAT2 Utilized transport
   Sodium [extracellular space] + L-valine [extracellular space] + L-proline [cytosol] -> Sodium [cytosol] + L-proline [extracellular space] + L-valine [cytosol]
   Genes: SLC7A6
   Evidence: PMID 14770309, 14770310

781. Y+LAT2 Utilized transport
   Sodium [extracellular space] + L-threonine [cytosol] + L-proline [extracellular space] -> Sodium [cytosol] + L-threonine [extracellular space] + L-proline [cytosol]
   Genes: SLC7A6
   Evidence: PMID 14770309, 14770310

782. Y+LAT2 Utilized transport
   Sodium [extracellular space] + L-threonine [extracellular space] + L-proline [cytosol] -> Sodium [cytosol] + L-threonine [cytosol] + L-proline [extracellular space]
   Genes: SLC7A6
   Evidence: PMID 14770309, 14770310

783. Proline transport (sodium symport) (2:1)
   2 Sodium [extracellular space] + L-proline [extracellular space] <-> 2 Sodium [cytosol] + L-proline [cytosol]
   Genes: SLC6A7
   Evidence: PMID 12719981

784. aspartate intake by system ASCT-1 transporter
   Sodium [extracellular space] + L-aspartate(1-) [extracellular space] + L-proline [cytosol] -> Sodium [cytosol] + L-aspartate(1-) [cytosol] + L-proline [extracellular space]
   Genes: SLC1A4
   Evidence: PMID 14502423, 11824937
   Note: ASCT-1 transport system operates at the basolateral surface, acts as an amino acid exchanger. Preferred substrates are small neutral amino acids, however shown to have transport proline and hydroxy-proline. At acidic ph also transports aspartate and glutamate. the ASCT-1 operates in a similar mechanism as ASCT-2.

785. diffusion of aspartate into blood
   L-aspartate(1-) [cytosol] -> L-aspartate(1-) [extracellular space]

786. L-aspartate transport via Na, H symport and K antiport
   H+ [extracellular space] + 3 Sodium [extracellular space] + potassium [cytosol] + L-aspartate(1-) [extracellular space] -> H+ [cytosol] + 3 Sodium [cytosol] + L-aspartate(1-) [cytosol] + potassium [extracellular space]
   Genes: (SLC1A6) or (SLC1A1) or (SLC1A3) or (SLC1A2) or (SLC1A7)
   Evidence: PMID 14530974
   Note: SAB  see Kanai and Hediger 2003

787. H+/K+ gastric/non-gastric P-ATPase and ABC ATPase, EC 3.6.3.10
   H2O [cytosol] + ATP [cytosol] + potassium [extracellular space] -> ADP [cytosol] + phosphate [cytosol] + H+ [extracellular space] + potassium [cytosol]
   Genes: ATP4A and ATP4B
   Evidence: PMID 2160952, 7900835
   Note: TV, RS (5/16/2005) This reaction are catalyzed by two classes of ATPase pumps (P-and ABC types)

788. D-aspartate transport via Na, H symport and K antiport
   H+ [extracellular space] + 3 Sodium [extracellular space] + D-aspartate(1-) [extracellular space] + potassium [cytosol] -> H+ [cytosol] + 3 Sodium [cytosol] + D-aspartate(1-) [cytosol] + potassium [extracellular space]
   Genes: (SLC1A6) or (SLC1A1) or (SLC1A3) or (SLC1A2) or (SLC1A7)
   Evidence: PMID 14530974
   Note: SAB  see Kanai and Hediger 2003

789. D-aspartate transport, extracellular
   D-aspartate(1-) [cytosol] <-> D-aspartate(1-) [extracellular space]
   Note: D-aspartate may exit by diffusion or require specific transporters.

790. Na+/K+ exchanging ATPase, EC 3.6.3.9
   H2O [cytosol] + ATP [cytosol] + Sodium [cytosol] + potassium [extracellular space] -> ADP [cytosol] + H+ [cytosol] + phosphate [cytosol] + Sodium [extracellular space] + potassium [cytosol]
   Genes: (ATP1B1 and ATP1A3) or (ATP1A2 and ATP1B4) or (ATP1B3 and ATP1A1) or (ATP1B1 and ATP1A4) or (ATP1B2 and ATP1A3) or (ATP1B2 and ATP1A1) or (ATP1B2 and ATP1A2) or (ATP1B1 and ATP1A1) or (ATP1B4 and ATP1A1) or (ATP1A4 and ATP1B4) or (ATP1B1 and ATP1A2)
   Evidence: PMID 10456317, 8833915, 9159180
   Note: AMF TDV (8/25/2005, stoichiometry changed)

791. Glutamate transport via Na, H symport and K antiport
   H+ [extracellular space] + 3 Sodium [extracellular space] + potassium [cytosol] + L-glutamate(1-) [extracellular space] -> H+ [cytosol] + 3 Sodium [cytosol] + L-glutamate(1-) [cytosol] + potassium [extracellular space]
   Genes: (SLC1A6) or (SLC1A1) or (SLC1A3) or (SLC1A2) or (SLC1A7)
   Evidence: PMID 14530974
   Note: SAB  see Kanai and Hediger 2003